Peptidoglycan biosynthesis in Lacticaseibacillus rhamnosus DSM 20021 = JCM 1136 = NBRC 3425
Subsystem of Lactobacillus rhamnosus DSM 20021 = JCM 1136 = NBRC 3425 (Tjmoutinho/Lactobacillus), a genome-scale metabolic model of Lacticaseibacillus rhamnosus DSM 20021 = JCM 1136 = NBRC 3425. It holds 7 reactions and 5 genes.
The model file names no subsystems; reactions are grouped by the subsystem or pathway that their identifiers have in BiGG, VMH, KEGG or MetaCyc, so a group may be only a fragment of its pathway.

1. UDP-N-acetylmuramoyl-L-alanyl-D-glutamate:L-lysine gamma-ligase (ADP-forming), EC 6.3.2.7
   ATP + L-Lysine + UDP-N-acetylmuramoyl-L-alanyl-D-glutamate <=> ADP + Phosphate + H+ + UDP-N-acetylmuramoyl-L-alanyl-D-glutamyl-L-lysine  (cytosol)
   Genes: 1423797_._7_._peg_._1253

2. Undecaprenyl-diphosphate phosphohydrolase, EC 3.6.1.27
   H2O + Bactoprenyl diphosphate => Phosphate + 2 H+ + Undecaprenylphosphate  (cytosol)
   Genes: 1423797_._7_._peg_._1301

3. UDPMurAc(oyl-L-Ala-D-gamma-Glu-L-Lys-D-Ala-D-Ala):undecaprenyl-phosphate phospho-N-acetylmuramoyl-pentapeptide-transferase, EC 2.7.8.13
   Undecaprenylphosphate + UDPMurAc(oyl-L-Ala-D-gamma-Glu-L-Lys-D-Ala-D-Ala) <=> UMP + MurAc(oyl-L-Ala-D-gamma-Glu-L-Lys-D-Ala-D-Ala)-diphospho- undecaprenol  (cytosol)
   Genes: 1423797_._7_._peg_._2296

4. UDP-N-acetylmuramoyl-L-alanyl-gamma-D-glutamyl-meso-2,6-diaminopimeloyl-D-alanyl-D-alanine:undecaprenyl-phosphate phospho-N-acetylmuramoyl-pentapeptide-transferase, EC 2.7.8.13
   Undecaprenylphosphate + UDP-N-acetylmuramoyl-L-alanyl-D-glutamyl-6-carboxy-L-lysyl-D-alanyl- D-alanine <=> UMP + Undecaprenyl-diphospho-N-acetylmuramoyl-L-alanyl-D-glutamyl-meso-2-6-diaminopimeloyl-D-alanyl-D-alanine  (cytosol)
   Genes: 1423797_._7_._peg_._2296

5. UDP-N-acetyl-D-glucosamine:undecaprenyl-diphospho-N-acetylmuramoyl-L-alanyl-gamma-D-glutamyl-meso-2,6-diaminopimeloyl-D-alanyl-D-alanine 4-beta-N-acetylglucosaminlytransferase, EC 2.4.1.227
   UDP-N-acetylglucosamine + Undecaprenyl-diphospho-N-acetylmuramoyl-L-alanyl-D-glutamyl-meso-2-6-diaminopimeloyl-D-alanyl-D-alanine <=> UDP + Undecaprenyl-diphospho-N-acetylmuramoyl--N-acetylglucosamine-L-ala-D-glu-meso-2-6-diaminopimeloyl-D-ala-D-ala  (cytosol)
   Genes: 1423797_._7_._peg_._2294

6. UDP-N-acetyl-D-glucosamine:N-acetyl-alpha-D-muramyl(oyl-L-Ala-gamma-D-Glu-L-Lys-D-Ala-D-Ala)-diphosphoundecaprenol 4-beta-N-acetylglucosaminlytransferase, EC 2.4.1.227
   UDP-N-acetylglucosamine + MurAc(oyl-L-Ala-D-gamma-Glu-L-Lys-D-Ala-D-Ala)-diphospho- undecaprenol <=> UDP + Undecaprenyl-diphospho-N-acetylmuramoyl-(N-acetylglucosamine)-L-alanyl-gamma-D-glutamyl-L-lysyl-D-alanyl-D-alanine  (cytosol)
   Genes: 1423797_._7_._peg_._2294

7. Undecaprenyl-diphospho-N-acetylmuramoyl-(N-acetylglucosamine)-L-alanyl-gamma-D-glutamyl-L-lysyl-D-alanyl-D-alanine:ammonia ligase (ADP-forming), EC 6.3.5.-
   ATP + NH3 + Undecaprenyl-diphospho-N-acetylmuramoyl-(N-acetylglucosamine)-L-alanyl-gamma-D-glutamyl-L-lysyl-D-alanyl-D-alanine => ADP + Phosphate + H+ + Undecaprenyl-diphospho-N-acetylmuramoyl-(N-acetylglucosamine)-L-alanyl-D-isoglutaminyl-L-lysyl-D-alanyl-D-alanine  (cytosol)
   Genes: 1423797_._7_._peg_._153

Genes: 1423797_._7_._peg_._2294, 1423797_._7_._peg_._2296, 1423797_._7_._peg_._1253, 1423797_._7_._peg_._153, 1423797_._7_._peg_._1301